Amino sugar and nucleotide sugar metabolism in Lacticaseibacillus rhamnosus
Subsystem of Lactobacillus rhamnosus strain Lrh31 (Tjmoutinho/Lactobacillus), a genome-scale metabolic model of Lacticaseibacillus rhamnosus. It holds 15 reactions and 17 genes.
The model file names no subsystems; reactions are grouped by the subsystem or pathway that their identifiers have in BiGG, VMH, KEGG or MetaCyc, so a group may be only a fragment of its pathway.

reaction | equation | compartment | EC | gene rule | PMID
rxn01287_c: ATP:L-arabinose 1-phosphotransferase | ATP + L-Arabinose <-> ADP + H+ + beta-L-Arabinose 1-phosphate | cytosol | 2.7.1.46 | 47715_._140_._peg_._405 | -
rxn02975_c: CDP-3,6-dideoxy-D-glucose 2-epimerase | CDPparatose <-> CDPtyvelose | cytosol | 5.1.3.10 | 47715_._140_._peg_._1506 | -
rxn01505_c: N-Acetyl-D-glucosamine 1-phosphate 1,6-phosphomutase | N-Acetyl-D-glucosamine 6-phosphate <-> N-Acetyl-D-glucosamine1-phosphate | cytosol | 5.4.2.3 | 47715_._140_._peg_._2480 or 47715_._140_._peg_._2836 | -
rxn00293_c: UTP:N-acetyl-alpha-D-glucosamine-1-phosphate uridylyltransferase | UTP + N-Acetyl-D-glucosamine1-phosphate <-> PPi + UDP-N-acetylglucosamine | cytosol | 2.7.7.23 | (47715_._140_._peg_._2019 and 47715_._140_._peg_._2019) or 47715_._140_._peg_._1478 | -
rxn00292_c: UDP-N-acetyl-D-glucosamine 2-epimerase | H2O + UDP-N-acetylglucosamine -> UDP + N-Acetyl-D-mannosamine | cytosol | 3.2.1.183, 5.1.3.14 | 47715_._140_._peg_._1506 | -
rxn00295_c: UDP-N-acetyl-D-glucosamine 4-epimerase | UDP-N-acetylglucosamine <-> UDP-N-acetyl-D-galactosamine | cytosol | 5.1.3.2, 5.1.3.7 | 47715_._140_._peg_._1500 or 47715_._140_._peg_._854 | -
rxn00297_c: UDP-N-acetyl-D-glucosamine 2-epimerase | UDP-N-acetylglucosamine <-> UDP-N-acetyl-D-mannosamine | cytosol | 5.1.3.14 | 47715_._140_._peg_._1506 | -
rxn00461_c: Phosphoenolpyruvate:UDP-N-acetyl-D-glucosamine 1-carboxyvinyl-transferase | UDP-N-acetylglucosamine + Phosphoenolpyruvate <-> Phosphate + UDP-N-acetylglucosamine enolpyruvate | cytosol | 2.5.1.7 | 47715_._140_._peg_._2739 | -
rxn02285_c: UDP-N-acetylmuramate:NADP+ oxidoreductase | NADP + UDP-MurNAc <-> NADPH + H+ + UDP-N-acetylglucosamine enolpyruvate | cytosol | 1.1.1.158, 1.3.1.98 | 47715_._140_._peg_._1082 | -
rxn01484_c: N-Acetyl-D-glucosamine-6-phosphate amidohydrolase | H2O + N-Acetyl-D-glucosamine 6-phosphate <-> Acetate + D-Glucosamine phosphate | cytosol | 3.5.1.25 | 47715_._140_._peg_._2499 or 47715_._140_._peg_._2647 | -
rxn00552_c: D-glucosamine-6-phosphate aminohydrolase (ketol isomerizing) | H2O + D-Glucosamine phosphate -> NH3 + D-fructose-6-phosphate | cytosol | 3.5.99.6 | 47715_._140_._peg_._1843 | -
rxn01485_c: D-Glucosamine 1-phosphate 1,6-phosphomutase | D-Glucosamine1-phosphate <-> D-Glucosamine phosphate | cytosol | 5.4.2.10 | 47715_._140_._peg_._1066 or 47715_._140_._peg_._1525 | -
rxn00215_c: UDP-glucose 4,6-hydro-lyase (UDP-4-dehydro-6-deoxy-D-glucose-forming) | UDP-glucose <-> H2O + UDP-4-oxo-6-deoxy-D-glucose | cytosol | 4.2.1.76 | 47715_._140_._peg_._462 | -
rxn03638_c: Acetyl-CoA:D-glucosamine-1-phosphate N-acetyltransferase | Acetyl-CoA + D-Glucosamine1-phosphate -> CoA + H+ + N-Acetyl-D-glucosamine1-phosphate | cytosol | 2.3.1.157 | 47715_._140_._peg_._2019 and 47715_._140_._peg_._2019 | -
rxn01455_c: ATP:D-galacturonate 1-phosphotransferase | ATP + D-Galacturonate <-> ADP + H+ + D-Galacturonate 1-phosphate | cytosol | 2.7.1.44 | 47715_._140_._peg_._133 | -